# Cardiolipin Biosynthesis CL(14:1(9Z)/15:0/16:1(9Z)/18:0) (SMP0097132, PW098155)

Organism: Drosophila melanogaster
Category: Metabolite Pathway / Metabolic

## Summary
Cardiolipin (CL) is an important component of the inner mitochondrial membrane where it constitutes about 20% of the total lipid composition. It is essential for the optimal function of numerous enzymes that are involved in mitochondrial energy metabolism (Wikipedia). Cardiolipin biosynthesis occurs mainly in the mitochondria, but there also exists an alternative synthesis route for CDP-diacylglycerol that takes place in the endoplasmic reticulum. This second route may supplement this pathway. All membrane-localized enzymes are coloured dark green in the image. First, dihydroxyacetone phosphate (or glycerone phosphate) from glycolysis is used by the cytosolic enzyme glycerol-3-phosphate dehydrogenase [NAD(+)] to synthesize sn-glycerol 3-phosphate. Second, the mitochondrial outer membrane enzyme glycerol-3-phosphate acyltransferase esterifies an acyl-group to the sn-1 position of sn-glycerol 3-phosphate to form 1-acyl-sn-glycerol 3-phosphate (lysophosphatidic acid or LPA). Third, the enzyme 1-acyl-sn-glycerol-3-phosphate acyltransferase converts LPA into phosphatidic acid (PA or 1,2-diacyl-sn-glycerol 3-phosphate) by esterifying an acyl-group to the sn-2 position of the glycerol backbone. PA is then transferred to the inner mitochondrial membrane to continue cardiolipin synthesis. Fourth, magnesium-dependent phosphatidate cytidylyltransferase catalyzes the conversion of PA into CDP-diacylglycerol. Fifth, CDP-diacylglycerol--glycerol-3-phosphate 3-phosphatidyltransferase synthesizes phosphatidylglycerophosphate (PGP). Sixth, phosphatidylglycerophosphatase and protein-tyrosine phosphatase dephosphorylates PGP to form phosphatidylglycerol (PG). Last, cardiolipin synthase catalyzes the synthesis of cardiolipin by transferring a phosphatidyl group from a second CDP-diacylglycerol to PG. It requires a divalent metal cation cofactor.

## Reactions and transport
1. NADH + Dihydroxyacetone phosphate + Hydrogen Ion => NAD + Glycerol 3-phosphate; catalyst: Glycerol-3-phosphate dehydrogenase [NAD(+)], cytoplasmic (Gpdh)
2. Myristoleoyl-CoA + Glycerol 3-phosphate => Coenzyme A + LPA(14:1(9Z)/0:0); catalyst: BcDNA.GH07066 (mino)
3. Pentadecanoyl-CoA + LPA(14:1(9Z)/0:0) => Coenzyme A + PA(14:1(9Z)/15:0); catalyst: 1-acyl-sn-glycerol-3-phosphate acyltransferase (Agpat1)
4. Transport: PA(14:1(9Z)/15:0) [Mitochondrial Outer Membrane] => PA(14:1(9Z)/15:0) [Mitochondrial Inner Membrane]
5. Cytidine triphosphate + PA(14:1(9Z)/15:0) => CDP-DG(14:1(9Z)/15:0) + Pyrophosphate; catalyst: Phosphatidate cytidylyltransferase (CdsA-RA); EC 2.7.7.41
6. CDP-DG(14:1(9Z)/15:0) + Glycerol 3-phosphate => Cytidine monophosphate + PGP(14:1(9Z)/15:0); catalyst: CDP-diacylglycerol--glycerol-3-phosphate 3-phosphatidyltransferase (PL D); EC 2.7.8.5
7. Water + PGP(14:1(9Z)/15:0) => PG(14:1(9Z)/15:0) + Phosphate; catalyst: Phosphatidylglycerophosphatase and protein-tyrosine phosphatase 1 (PTPMT1)
8. PG(14:1(9Z)/15:0) + CDP-DG(16:1(9Z)/18:0) => Cytidine monophosphate + CL(14:1(9Z)/15:0/16:1(9Z)/18:0); catalyst: Probable cardiolipin synthase (CMP-forming) (CLS)

## Linked pathways
Glycolysis via Dihydroxyacetone phosphate

## Proteins
Phosphatidate cytidylyltransferase (CdsA-RA, B6IDT4); BcDNA.GH07066 (mino, Q9Y137); 1-acyl-sn-glycerol-3-phosphate acyltransferase (Agpat1, Q9VYJ4); Glycerol-3-phosphate dehydrogenase [NAD(+)], cytoplasmic (Gpdh, Q9VML0); CDP-diacylglycerol--glycerol-3-phosphate 3-phosphatidyltransferase (PL D, Q9VE36); Phosphatidylglycerophosphatase and protein-tyrosine phosphatase 1 (PTPMT1, Q9VCI6); Probable cardiolipin synthase (CMP-forming) (CLS, Q9VBN4)

## Metabolites
CDP-DG(14:1(9Z)/15:0); CDP-DG(16:1(9Z)/18:0); CL(14:1(9Z)/15:0/16:1(9Z)/18:0); Coenzyme A; Cytidine monophosphate; Cytidine triphosphate; Dihydroxyacetone phosphate; Glycerol 3-phosphate; Hydrogen Ion; LPA(14:1(9Z)/0:0); Myristoleoyl-CoA; NAD; NADH; PA(14:1(9Z)/15:0); PG(14:1(9Z)/15:0); PGP(14:1(9Z)/15:0); Pentadecanoyl-CoA; Phosphate; Pyrophosphate; Water

## References
PMID 21676256, PMID 22409430, PMID 21985965, PMID 10731132, PMID 12537568, PMID 12537572